AGORA2 Escherichia coli 2534 86: Glycolysis/gluconeogenesis
Organism: Escherichia coli 2534 86
37 reactions and 66 genes.

reaction | equation | compartment | EC | gene rule | PMID
6-phospho-beta-glucosidase | H2O + Salicin 6-phosphate → 2-(Hydroxymethyl)phenol + D-Glucose 6-phosphate | cytosol | 3.2.1.86 | WP_000012625.1 or WP_000643236.1 or EC253486_RS02825 or EC253486_RS14300 or WP_000110313.1 or EC253486_RS06970 or WP_000078722.1 or WP_001344773.1 | -
alpha-D-Glucose 6-phosphate ketol-isomerase | D-Glucose 6-phosphate ⇌ beta-D-glucose 6-phosphate | cytosol | 5.3.1.9 | EC253486_RS01230 or WP_000790010.1 | -
beta-D-Glucose 6-phosphate ketol-isomerase | beta-D-glucose 6-phosphate ⇌ D-Fructose 6-phosphate | cytosol | 5.3.1.9 | WP_000790010.1 or EC253486_RS01230 | -
Phosphofructokinase | ATP + D-Fructose 6-phosphate → ADP + D-Fructose 1,6-bisphosphate + H+ | cytosol | 2.7.1.11 | 754079.3.2572_23.peg or 754079.3.5109_22.peg | -
Fructose-Bisphosphate Aldolase | D-Fructose 1,6-bisphosphate ⇌ Dihydroxyacetone phosphate + Glyceraldehyde 3-phosphate | cytosol | 4.1.2.13 | 754079.3.3074_4.peg or 754079.3.3994_5.peg | -
Triose-Phosphate Isomerase | Dihydroxyacetone phosphate ⇌ Glyceraldehyde 3-phosphate | cytosol | 5.3.1.1 | 754079.3.5113_45.peg | -
Glyceraldehyde-3-Phosphate Dehydrogenase | Glyceraldehyde 3-phosphate + NAD+ + phosphate ⇌ 3-Phospho-D-glyceroyl phosphate + H+ + NADH | cytosol | 1.2.1.12, 1.2.1.59 | 754079.3.2161_11.peg | -
Acylphosphatase | 3-Phospho-D-glyceroyl phosphate + H2O → 3-Phospho-D-glycerate + H+ + phosphate | cytosol | 3.6.1.7 | EC253486_RS17770 | -
Phosphoglycerate Kinase | 3-Phospho-D-glycerate + ATP ⇌ 3-Phospho-D-glyceroyl phosphate + ADP | cytosol | 2.7.2.3 | 754079.3.3995_30.peg | -
Phosphoglycerate Mutase | D-Glycerate 2-phosphate ⇌ 3-Phospho-D-glycerate | cytosol | 5.4.2.1, 5.4.2.11, 5.4.2.12 | 754079.3.1174_33.peg or 754079.3.352_33.peg | -
Fructose-Bisphosphatase | D-Fructose 1,6-bisphosphate + H2O → D-Fructose 6-phosphate + phosphate | cytosol | 3.1.3.11 | 754079.3.194_8.peg or 754079.3.4004_10.peg or 754079.3.5119_10.peg | -
Glucose-6-Phosphate Isomerase | D-Glucose 6-phosphate ⇌ D-Fructose 6-phosphate | cytosol | 5.3.1.9 | 754079.3.5227_27.peg | -
phosphoglucomutase | beta D-Glucose 1-phosphate ⇌ beta-D-glucose 6-phosphate | cytosol | 5.4.2.2 | (EC253486_RS15310 or WP_000775799.1) or (EC253486_RS15310 or WP_000775799.1) | -
Phosphoglucomutase | D-Glucose 1-phosphate ⇌ D-Glucose 6-phosphate | cytosol | 5.4.2.2, 5.4.2.5, 5.4.2.8 | EC253486_RS19225 or (EC253486_RS15310 or WP_000775799.1) | -
Salicin 6 phosphate glucohydrolase | H2O + Salicin 6-phosphate → 2-(Hydroxymethyl)phenol + beta-D-glucose 6-phosphate | cytosol | 3.2.1.86 | EC253486_RS07915 or (WP_000110313.1 or EC253486_RS02825 or EC253486_RS14300 or WP_000643236.1 or WP_000012625.1 or WP_000078722.1 or WP_001344773.1 or EC253486_RS06970) or (EC253486_RS02825 or EC253486_RS14300 or WP_000110313.1 or WP_000012625.1 or WP_000643236.1 or WP_000078722.1 or WP_001344773.1 or EC253486_RS06970) | -
Arbutin 6-phosphate glucohydrolase | Arbutin 6-phosphate + H2O → D-Glucose 6-phosphate + Hydroquinone | cytosol | 3.2.1.86 | EC253486_RS06970 or WP_000078722.1 or WP_001344773.1 or WP_000643236.1 or WP_000012625.1 or WP_000110313.1 or EC253486_RS02825 or EC253486_RS14300 | -
Arbutin 6-phosphate glucohydrolase | Arbutin 6-phosphate + H2O → beta-D-glucose 6-phosphate + Hydroquinone | cytosol | 3.2.1.86 | EC253486_RS07915 or (EC253486_RS14300 or EC253486_RS02825 or WP_000110313.1 or WP_000012625.1 or WP_000643236.1 or WP_001344773.1 or WP_000078722.1 or EC253486_RS06970) or (WP_000012625.1 or WP_000643236.1 or EC253486_RS14300 or EC253486_RS02825 or WP_000110313.1 or EC253486_RS06970 or WP_000078722.1 or WP_001344773.1) | -
alpha-D-Hexose 1-phosphate 1,6-phosphomutase | alpha-D-Hexose 1-phosphate ⇌ alpha-D-Hexose 6-phosphate | cytosol | - | EC253486_RS15310 or WP_000775799.1 | -
alcohol dehydrogenase (ethanol) | Ethanol + NAD+ ⇌ Acetaldehyde + H+ + NADH | cytosol | 1.1.1.1, 1.1.1.71 | (EC253486_RS20915 or EC253486_RS15925 or EC253486_RS14585 or WP_000737339.1 or WP_001345756.1 or EC253486_RS03545 or EC253486_RS23245 or WP_001345322.1) or (WP_001345322.1 or EC253486_RS14585 or WP_001345756.1 or WP_000737339.1 or EC253486_RS23245 or EC253486_RS03545 or EC253486_RS15925 or EC253486_RS20915) | -
Aldehyde Dehydrogenase (Acetaldehyde, NAD) | Acetaldehyde + H2O + NAD+ → Acetate + 2 H+ + NADH | cytosol | 1.2.1.3, 1.2.1.5 | WP_001075711.1 or WP_000153502.1 or WP_000183978.1 | -
Acetyl Coenzyme A Synthetase | Acetate + ATP + CoA → Acetyl-CoA + AMP + Diphosphate | cytosol | 6.2.1.1 | EC253486_RS00840 or WP_000078239.1 | -
pyruvate dehydrogenase (dihydrolipoamide) reversible | S-Acetyldihydrolipoamide + CoA ⇌ Acetyl-CoA + dihydrolipoamide | cytosol | 2.3.1.12 | EC253486_RS22140 | -
pyruvate dehydrogenase (dihydrolipoamide dehydrogenase) | dihydrolipoamide + NAD+ → H+ + lipoamide + NADH | cytosol | 1.8.1.4 | EC253486_RS22135 or EC253486_RS22135 or EC253486_RS21045 | -
aldehyde dehydrogenase D glyceraldehyde NAD | D-Glyceraldehyde + H2O + NAD+ → D-glycerate + 2 H+ + NADH | cytosol | - | WP_000183978.1 or WP_000153502.1 or WP_001075711.1 | -
6-phospho-beta-glucosidase | 6-Phospho-beta-D-glucosyl-(1,4)-D-glucose + H2O → D-Glucose 6-phosphate + D-glucose | cytosol | 3.2.1.86 | (WP_000078722.1 or WP_001344773.1 or EC253486_RS06970 or WP_000110313.1 or EC253486_RS14300 or EC253486_RS02825 or WP_000643236.1 or WP_000012625.1) or (EC253486_RS06970 or WP_001344773.1 or WP_000078722.1 or WP_000012625.1 or WP_000643236.1 or EC253486_RS02825 or EC253486_RS14300 or WP_000110313.1) | -
aldose 1-epimerase (glucose), reversible | beta D-glucose ⇌ D-glucose | cytosol | 5.1.3.3 | (WP_001345125.1 or EC253486_RS18915) or EC253486_RS18900 | -
Hexokinase (D-Glucose:ATP) | ATP + D-glucose → ADP + D-Glucose 6-phosphate + H+ | cytosol | 2.7.1.1, 2.7.1.2 | EC253486_RS09340 or WP_000170349.1 | -
Enolase | D-Glycerate 2-phosphate ⇌ H2O + Phosphoenolpyruvate | cytosol | 4.2.1.11 | 754079.3.3827_3.peg | -
Pyruvate Kinase | ADP + H+ + Phosphoenolpyruvate → ATP + Pyruvate | cytosol | 2.7.1.40 | 754079.3.2474_36.peg or 754079.3.2710_36.peg | -
L-Lactate Dehydrogenase | L-lactate + NAD+ ⇌ H+ + NADH + Pyruvate | cytosol | 1.1.1.27 | EC253486_RS03445 or EC253486_RS03445 | -
phosphoenolpyruvate synthase | ATP + H2O + Pyruvate → AMP + 2 H+ + Phosphoenolpyruvate + phosphate | cytosol | 2.7.9.2 | EC253486_RS13365 or WP_000069375.1 | -
fructose-1-phosphate kinase | ATP + D-Fructose 1-phosphate → ADP + D-Fructose 1,6-bisphosphate + H+ | cytosol | 2.7.1.56 | ((EC253486_RS10585 or WP_000091263.1) and unknown gene) or (WP_000053446.1 or EC253486_RS18910) | -
Glucose-1-phosphatase, irreversible | D-Glucose 1-phosphate + H2O → D-glucose + phosphate | cytosol | - | EC253486_RS17440 | -
glucose-1-phosphate adenylyltransferase | ATP + D-Glucose 1-phosphate + H+ → ADP alpha-D-glucoside(2-) + Diphosphate | cytosol | 2.7.7.27 | unknown gene and (EC253486_RS04345 or WP_000253999.1) | -
ATPD-glucose 6-phosphotransferase | ATP + beta D-glucose → ADP + beta-D-glucose 6-phosphate + H+ | cytosol | 2.7.1.1 | WP_000170349.1 or EC253486_RS09340 | -
3-Phospho-D-erythronate hydro-lyase | 3-Phospho-D-erythronate ⇌ H2O + Phosphoenol-4-deoxy-3-tetrulosonate | cytosol | - | WP_001255609.1 or EC253486_RS10055 | -
Phosphofructokinase | ATP + D-Tagatose 6-phosphate → ADP + H+ + D-Tagatose 1,6-biphosphate | cytosol | 2.7.1.11 | ((EC253486_RS10585 or WP_000091263.1) and unknown gene) or EC253486_RS01825 or WP_001260337.1 or (WP_000053446.1 or EC253486_RS18910) | -

Genes: WP_000012625.1, WP_000643236.1, EC253486_RS02825, EC253486_RS14300, WP_000110313.1, EC253486_RS06970, WP_000078722.1, WP_001344773.1, EC253486_RS07915, EC253486_RS00840, WP_000078239.1, EC253486_RS17770, EC253486_RS15310, WP_000775799.1, EC253486_RS20915, EC253486_RS15925, EC253486_RS14585, WP_000737339.1, WP_001345756.1, EC253486_RS03545, EC253486_RS23245, WP_001345322.1, WP_001075711.1, WP_000153502.1, WP_000183978.1, 754079.3.3827_3.peg, 754079.3.3074_4.peg, 754079.3.3994_5.peg, 754079.3.194_8.peg, 754079.3.4004_10.peg, 754079.3.5119_10.peg, EC253486_RS10585, WP_000091263.1, WP_000053446.1, EC253486_RS18910, EC253486_RS17440, EC253486_RS01230, WP_000790010.1, WP_001345125.1, EC253486_RS18915, EC253486_RS18900, 754079.3.2161_11.peg, EC253486_RS04345, WP_000253999.1, EC253486_RS09340, WP_000170349.1, EC253486_RS03445, EC253486_RS22140, EC253486_RS22135, EC253486_RS21045, WP_001255609.1, EC253486_RS10055, 754079.3.2572_23.peg, 754079.3.5109_22.peg, EC253486_RS01825, WP_001260337.1, 754079.3.5227_27.peg, 754079.3.3995_30.peg, 754079.3.1174_33.peg, 754079.3.352_33.peg, EC253486_RS19225, EC253486_RS13365, WP_000069375.1, 754079.3.2474_36.peg, 754079.3.2710_36.peg, 754079.3.5113_45.peg